One subsystem of 1403338.3 (emmamglass/PATHGENN), a genome-scale metabolic model of Porphyromonas gingivalis A7A1-28: 16 reactions and 17 genes.
The model file names no subsystems; reactions are grouped by the subsystem or pathway that their identifiers have in BiGG, VMH, KEGG or MetaCyc, so a group may be only a fragment of its pathway.
Identifiers like pgi:PG_1332 are KEGG genes, often of other species, which seem to stand in for this genome's matching genes.

reaction | equation | compartment | EC | gene rule | PMID
Nad(P)(+) Transhydrogenase (B-Specific) | NAD + NADPH <=> NADH + NADP | cytosol | 1.6.1.1, 1.6.1.2, 1.6.1.3 | pgi:PG_1332 or pgn:PGN_1121 or pgn:PGN_1120 | -
L-Aspartate Oxidase | L-Aspartate + O2 => Iminoaspartate + H2O2 | cytosol | 1.4.3.16 | pgn:PGN_0535 | -
Quinolinate Synthase | Glycerone-phosphate + Iminoaspartate => 2 H2O + Phosphate + H+ + Quinolinate | cytosol | 2.5.1.72 | pgi:PG_1578 or saga:M5M_19155 | -
Rxnbwi-19.X | ATP + NAD <=> NADP + ADP + H+ | cytosol | 2.7.1.23 | pgn:PGN_0670 | -
NAD diphosphatase | H2O + NAD => AMP + 2 H+ + Nicotinamide ribonucleotide | cytosol | 3.6.1.22, 3.6.1.9 | pbt:ING2E5B_0323 | -
Nicotinamide ribonucleotide phosphohydrolase | Nicotinamide ribonucleotide + H2O <=> N-Ribosylnicotinamide + Phosphate | cytosol | 3.1.3.5 | pgi:PG_2163 or bxy:BXY_10430 or csh:Closa_3590 | -
N-Ribosylnicotinamide:orthophosphate ribosyltransferase | Phosphate + N-Ribosylnicotinamide <=> Nicotinamide + H+ + Ribose 1-phosphate | cytosol | 2.4.2.1 | pgi:PG_0558 | -
Nicotinamidase | H2O + Nicotinamide <=> NH3 + Niacin | cytosol | 3.5.1.19, 3.5.1.4 | pgi:PG_0678 | -
Nicotinate Phosphoribosyltransferase | PPi + Nicotinate ribonucleotide <=> PRPP + Niacin | cytosol | 2.4.2.11 | pgi:PG_0057 | -
Nicotinate D-ribonucleoside:orthophosphate ribosyltransferase | Nicotinate D-ribonucleoside + Phosphate <=> H+ + Niacin + Ribose 1-phosphate | cytosol | 2.4.2.1 | pgi:PG_0558 | -
Atp:Nicotinamide-Nucleotide Adenylyltransferase, Nucleus | ATP + Nicotinamide ribonucleotide <=> NAD + PPi | cytosol | 2.7.7.1, 2.7.7.18 | pgn:PGN_2007 | -
Nicotinamide-D-ribonucleotide amidohydrolase | H2O + Nicotinamide ribonucleotide <=> NH3 + Nicotinate ribonucleotide | cytosol | 3.5.1.42 | pgn:PGN_0392 | -
Nicotinate D-ribonucleotide phosphohydrolase | H2O + Nicotinate ribonucleotide => Nicotinate D-ribonucleoside + Phosphate | cytosol | 3.1.3.5 | pgi:PG_2163 or bxy:BXY_10430 or csh:Closa_3590 | -
Atp:Nicotinamide-Nucleotide Adenylyltransferase, Nucleus | ATP + Nicotinate ribonucleotide => PPi + Deamido-NAD | cytosol | 2.7.7.1, 2.7.7.18 | pgn:PGN_2007 | -
Nad(+) Synthase (Glutamine-Hydrolysing) | Deamido-NAD + H2O + ATP + L-Glutamine => NAD + PPi + AMP + L-Glutamate + 2 H+ | cytosol | 6.3.5.1 | pgi:PG_0531 | -
Deamino-NAD+ nucleotidohydrolase | H2O + Deamido-NAD <=> AMP + 2 H+ + Nicotinate ribonucleotide | cytosol | 3.6.1.22, 3.6.1.9 | pbt:ING2E5B_0323 | -

Subsystem: Nicotinate and nicotinamide metabolism